EMBL GEMs Pseudomonas fluorescens F113: Purine metabolism
Organism: Pseudomonas fluorescens F113
4 reactions and 2 genes.
The model file names no subsystems; reactions are grouped by the subsystem or pathway that their identifiers have in BiGG, VMH, KEGG or MetaCyc, so a group may be only a fragment of its pathway.

- Allantoin [extracellular space] + H+ [extracellular space] <-> Allantoin [cytosol] + H+ [cytosol]. Allantoin transport in via proton symport, encoded by WP_014339424.1.
- ATP + Deoxyadenosine -> ADP + DAMP + H+ in the cytosol. Deoxyadenosine kinase (EC 2.7.1.76), no gene assigned.
- ATP + Deoxyguanosine -> ADP + DGMP + H+ in the cytosol. Deoxyguanosine kinase (EC 2.7.1.113, 2.7.1.145, 2.7.1.74), no gene assigned.
- Guanosine + H2O -> Guanine + D-Ribose in the cytosol. Gnnuc (EC 3.2.2.8), encoded by WP_003203636.1.